1965661.0 (lanl/friendlyNets): genome-scale metabolic model of Pseudoflavonifractor sp. An85
File 1965661.0.xml in the GitHub repository lanl/friendlyNets.

The model has 965 reactions, 935 metabolites and 571 genes. Metabolites by compartment: cytosol 837, extracellular space 98.
The model file names no subsystems; reactions are grouped by the subsystem or pathway that their identifiers have in BiGG, VMH, KEGG or MetaCyc, so a group may be only a fragment of its pathway.

Subsystems (reactions, genes):
- Reactions with no subsystem: 223, 170
- Transport: 109, 99
- Exchange and demand reactions: 101, 0
- Purine metabolism: 58, 36
- Pyrimidine metabolism: 46, 30
- Fatty acid biosynthesis: 24, 11
- Arginine and proline metabolism: 18, 15
- Glycine, serine and threonine metabolism: 17, 15
- Porphyrin and chlorophyll metabolism: 15, 8
- Lysine biosynthesis: 14, 10
- Glycolysis / Gluconeogenesis: 14, 14
- Terpenoid backbone biosynthesis: 14, 7
- Alanine, aspartate and glutamate metabolism: 13, 22
- Galactose metabolism: 13, 17
- Cysteine and methionine metabolism: 12, 14
- Histidine metabolism: 11, 13
- Phenylalanine, tyrosine and tryptophan biosynthesis: 11, 9
- Nicotinate and nicotinamide metabolism: 11, 8
- Amino sugar and nucleotide sugar metabolism: 11, 13
- Ubiquinone and other terpenoid-quinone biosynthesis: 11, 5
- Pantothenate and CoA biosynthesis: 10, 6
- Valine, leucine and isoleucine biosynthesis: 10, 9
- Thiamine metabolism: 9, 7
- One carbon pool by folate: 9, 7
- biotin biosynthesis I: 9, 3
- Citrate cycle (TCA cycle): 8, 9
- Peptidoglycan biosynthesis: 7, 5
- Starch and sucrose metabolism: 7, 8
- Fatty Acid Degradation: 7, 3
- Pentose and glucuronate interconversions: 6, 8
- Fatty acid elongation: 6, 1
- Pentose phosphate pathway: 6, 6
- Propanoate metabolism: 6, 7
- Folate biosynthesis: 5, 4
- Glycerophospholipid metabolism: 5, 2
- Biotin metabolism: 5, 1
- Vitamin B6 metabolism: 5, 3
- Pyruvate metabolism: 5, 6
- Methane metabolism: 4, 4
- Valine, leucine and isoleucine degradation: 4, 2
- Glycerolipid metabolism: 4, 5
- molybdenum cofactor biosynthesis: 4, 5
- Glyoxylate and dicarboxylate metabolism: 3, 5
- Streptomycin biosynthesis: 3, 3
- Butanoate metabolism: 3, 4
- D-Glutamine and D-glutamate metabolism: 3, 3
- superpathway of chorismate metabolism: 3, 0
- ubiquinol-8 biosynthesis (eukaryotic): 3, 0
- glycine biosynthesis II: 3, 0
- L-methionine biosynthesis I: 3, 0
- Benzoate degradation: 2, 2
- Lysine degradation: 2, 1
- Taurine and hypotaurine metabolism: 2, 2
- Inositol phosphate metabolism: 2, 1
- Phenylalanine metabolism: 2, 6
- Phosphonate and phosphinate metabolism: 2, 2
- Riboflavin metabolism: 2, 1
- Carbon fixation in photosynthetic organisms: 2, 3
- Nitrogen metabolism: 2, 1
- adenosylcobalamin biosynthesis II (aerobic): 2, 2
- D-Alanine metabolism: 2, 3
- long-chain fatty acid activation: 2, 2
- thiazole biosynthesis II (aerobic bacteria): 2, 2
- S-adenosyl-L-methionine cycle I: 1, 1
- (aminomethyl)phosphonate degradation: 1, 2
- L-lysine biosynthesis I: 1, 1
- rubber biosynthesis: 1, 1
- Fructose and mannose metabolism: 1, 1
- glycerol degradation V: 1, 1
- Glutathione metabolism: 1, 2
- ATP biosynthesis: 1, 7
- Tyrosine metabolism: 1, 1
- Sulfur metabolism: 1, 2
- Selenocompound metabolism: 1, 1
- beta-Alanine metabolism: 1, 1
- Aminobenzoate degradation: 1, 1
- Lipopolysaccharide biosynthesis: 1, 2
- 9-decynoate biosynthesis: 1, 2
- sedoheptulose bisphosphate bypass: 1, 2
- thiamine diphosphate biosynthesis I (E. coli): 1, 1
- thiazole biosynthesis I (facultative anaerobic bacteria): 1, 1
- S-methyl-5'-thioadenosine degradation III: 1, 1
- methylerythritol phosphate pathway I: 1, 1
- glycogen degradation I: 1, 2
- Tryptophan metabolism: 1, 0
- L-lysine degradation VII: 1, 0
- poly(ribitol phosphate) wall teichoic acid biosynthesis I (B. subtilis): 1, 0
- enterobacterial common antigen biosynthesis: 1, 0
- trehalose biosynthesis I: 1, 0
- pyridoxal 5'-phosphate biosynthesis II: 1, 0
- mixed acid fermentation: 1, 0

Biomass reaction biomass: 0.00719528 Calomide + 0.0544956 L-Tryptophan + 0.0251172 Phosphatidylglycerol dioctadecanoyl + 0.00309563 Stearoyllipoteichoic acid (n=24), linked, unsubstituted + 0.00309563 Stearoyllipoteichoic acid (n=24), linked, glucose substituted + 0.0251172 phosphatidylethanolamine dioctadecanoyl + 0.00719528 Heme + 0.0251172 Stearoylcardiolipin (B. subtilis) + 0.00309563 Stearoyllipoteichoic acid (n=24), linked, N-acetyl-D-glucosamine + 0.00309563 tcam + 0.00719528 Ca2+ + 0.00309563 Stearoyllipoteichoic acid (n=24), linked, D-alanine substituted + 0.00719528 Cl- + 0.00719528 2-Demethylmenaquinone 8 + 0.0116907 dGTP + 0.00719528 S-Adenosyl-L-methionine + 0.409331 Glycine + 0.176189 L-Phenylalanine + RNA transcription + Protein biosynthesis + 0.00719528 Siroheme + 0.161028 L-Proline + 0.00719528 Mn2+ + 0.00719528 Tetrahydrofolate + 0.00719528 FAD + 0.0151845 TTP + 0.0424026 GTP + 0.00309563 glycerol teichoic acid (n=45), linked, unsubstituted + 0.11104 L-Tyrosine + 0.186842 L-Threonine + 0.267561 L-Alanine + 0.00719528 Sulfate + 0.0261242 CTP + 0.261005 L-Glutamine + 41.2914 ATP + 0.00719528 NADP + 0.056954 L-Cysteine + 0.00719528 Fe2+ + 0.00719528 BIOT + 0.193398 L-Arginine + 0.00719528 Putrescine + 0.34746 L-Leucine + 0.00719528 UDP-N-acetylglucosamine + 0.00719528 CoA + 0.00719528 ACP + 0.00719528 Spermidine + 0.148326 L-Aspartate + 0.00719528 TPP + 0.00309563 glycerol teichoic acid (n=45), linked, D-ala substituted + 0.00719528 Mg + 0.00309563 Bactoprenyl diphosphate + 0.00719528 NAD + DNA replication + 0.261005 L-Glutamate + 0.00309563 Peptidoglycan polymer (n subunits) + 0.0151845 dATP + 0.00719528 FMN + 0.00719528 K+ + 0.216753 L-Serine + 0.00719528 GSH + 0.00719528 Zn2+ + 0.00719528 Menaquinone 8 + 0.307716 L-Valine + 0.148326 L-Asparagine + 41.257 H+ + 0.0819482 L-Histidine + 0.113498 L-Methionine + 0.0116907 dCTP + 0.00719528 Riboflavin + 0.270429 L-Isoleucine + 0.0282247 UTP + 0.00719528 5-Methyltetrahydrofolate + 0.00719528 fe3 + 0.323695 L-Lysine + 0.00719528 10-Formyltetrahydrofolate + 0.00309563 glycerol teichoic acid (n=45), linked, glucose substituted + 0.00719528 Ubiquinone-8 + 0.00719528 Co2+ + 0.00719528 Cu2+ + 0.00719528 Pyridoxal phosphate => 0.00719528 Cobinamide + 0.00719528 apo-ACP + 0.00719528 Dimethylbenzimidazole + Biomass + 41.2498 Phosphate + 41.257 ADP + 0.0123825 Peptidoglycan polymer (n-1 subunits) + 45.354 H2O + 0.184897 PPi